One subsystem of 1014.5 (emmamglass/ProbioticsAndWomensHealth), a genome-scale metabolic model of Weeksella virosa: 11 reactions and 12 genes.
The model file names no subsystems; reactions are grouped by the subsystem or pathway that their identifiers have in BiGG, VMH, KEGG or MetaCyc, so a group may be only a fragment of its pathway.
Gene identifiers with a prefix, such as wvi:Weevi_1209, appear to be sequence matches in KEGG and can belong to other species.

1. glycine oxidase, EC 1.4.3.19
   Glycine -> Iminoglycine + 2 H+  (cytosol)
   Genes: wvi:Weevi_1209

2. Hydroxyethylthiazole Kinase, EC 2.7.1.50
   4-Methyl-5--2-hydroxyethyl-thiazole + ATP <-> ADP + H+ + 4-Methyl-5--2-phosphoethyl-thiazole  (cytosol)
   Genes: wvi:Weevi_1391

3. Tmp-Ppase, EC 2.5.1.3
   4-Methyl-5--2-phosphoethyl-thiazole + 4-Amino-2-methyl-5-diphosphomethylpyrimidine + H+ <-> PPi + Thiamine phosphate  (cytosol)
   Genes: wvi:Weevi_1390

4. Rxnqt-4191.D, EC 3.1.3.-, 3.1.3.100, 3.1.3.2
   Thiamine phosphate + H2O -> Phosphate + Thiamin + H+  (cytosol)
   Genes: psuu:Psuf_007680 or llm:llmg_1854 or wvi:Weevi_1316

5. Thiamine Pyrophosphokinase, EC 2.7.6.2
   ATP + Thiamin <-> AMP + TPP + H+  (cytosol)
   Genes: wvi:Weevi_1826

6. Thiamin Diphosphate Phosphohydrolase, EC 3.6.1.15
   TPP + H2O <-> Phosphate + H+ + Thiamine phosphate  (cytosol)
   Genes: psuu:Psuf_007680 or wvi:Weevi_1316

7. ATP:thiamin-phosphate phosphotransferase, EC 2.7.4.16
   ATP + Thiamine phosphate -> ADP + TPP  (cytosol)
   Genes: wvi:Weevi_0855

8. Hydroxymethylpyrimidine Kinase (Phosphorylating), EC 2.7.1.49
   Toxopyrimidine + ATP <-> ADP + H+ + 4-Amino-5-phosphomethyl-2-methylpyrimidine  (cytosol)
   Genes: wvi:Weevi_1389 or pro:HMPREF0669_01622

9. Hydroxymethylpyrimidine Phosphokinase, EC 2.7.4.7
   4-Amino-5-phosphomethyl-2-methylpyrimidine + ATP <-> ADP + 4-Amino-2-methyl-5-diphosphomethylpyrimidine  (cytosol)
   Genes: wvi:Weevi_1389 or pro:HMPREF0669_01622

10. 1-Deoxy-D-Xylulose-5-Phosphate Synthase, EC 2.2.1.7
   Pyruvate + H+ + Glyceraldehyde3-phosphate -> 1-deoxy-D-xylulose5-phosphate + CO2  (cytosol)
   Genes: wvi:Weevi_1281

11. Thiamin Hydrolase, EC 3.5.99.2
   Toxopyrimidine + 4-Methyl-5--2-hydroxyethyl-thiazole -> H2O + Thiamin  (cytosol)
   Genes: wvi:Weevi_1388

Subsystem: Thiamine metabolism